One subsystem of 1946528.0 (lanl/friendlyNets), a genome-scale metabolic model of Fibrobacter sp. UBA1765: 13 reactions and 19 genes.
The model file names no subsystems; reactions are grouped by the subsystem or pathway that their identifiers have in BiGG, VMH, KEGG or MetaCyc, so a group may be only a fragment of its pathway.

1. N-Acetyl-L-aspartate amidohydrolase, EC 3.5.1.15
   N-Acetyl-L-aspartate + H2O <=> Acetate + L-Aspartate  (cytosol)
   Genes: MCR5028276.1

2. L-Aspartic acid:oxygen oxidoreductase (deaminating), EC 1.4.3.16, 1.4.3.2
   O2 + H2O + L-Aspartate => NH3 + H2O2 + Oxaloacetate  (cytosol)
   Genes: MCR5028404.1

3. L-Aspartate:2-oxoglutarate aminotransferase, EC 2.6.1.1
   2-Oxoglutarate + L-Aspartate <=> L-Glutamate + Oxaloacetate  (cytosol)
   Genes: MCR5029076.1 or MCR5027860.1 or MCR5027948.1 or MCR5029172.1 or MCR5028670.1

4. L-Alanine:2-oxoglutarate aminotransferase, EC 2.6.1.2
   2-Oxoglutarate + L-Alanine <=> Pyruvate + L-Glutamate  (cytosol)
   Genes: MCR5029769.1

5. L-glutamine:D-fructose-6-phosphate isomerase (deaminating), EC 2.6.1.16
   L-Glutamine + D-fructose-6-phosphate <=> L-Glutamate + D-Glucosamine phosphate  (cytosol)
   Genes: MCR5029461.1

6. L-Glutamate:ammonia ligase (ADP-forming), EC 6.3.1.2
   ATP + NH3 + L-Glutamate => ADP + Phosphate + L-Glutamine + H+  (cytosol)
   Genes: MCR5029253.1

7. L-Glutamine amidohydrolase, EC 3.5.1.2, 3.5.1.38, 6.3.5.4
   H2O + L-Glutamine => NH3 + L-Glutamate  (cytosol)
   Genes: MCR5029565.1 or MCR5029564.1

8. L-Glutamate:NADP+ oxidoreductase (deaminating), EC 1.4.1.3, 1.4.1.4
   H2O + NADP + L-Glutamate <=> NADPH + NH3 + 2-Oxoglutarate + H+  (cytosol)
   Genes: MCR5028600.1 or MCR5028601.1 or MCR5027858.1

9. L-Glutamate:NADP+ oxidoreductase (transaminating), EC 1.4.1.13
   NADP + 2 L-Glutamate <=> NADPH + 2-Oxoglutarate + L-Glutamine + H+  (cytosol)
   Genes: MCR5028600.1 and MCR5028601.1

10. L-Citrulline:L-aspartate ligase (AMP-forming), EC 6.3.4.5
   Citrulline + ATP + L-Aspartate => PPi + AMP + 2 H+ + L-Argininosuccinate  (cytosol)
   Genes: MCR5028681.1

11. 2-(Nomega-L-arginino)succinate arginine-lyase (fumarate-forming), EC 4.3.2.1
   L-Argininosuccinate <=> L-Arginine + Fumarate  (cytosol)
   Genes: MCR5028924.1

12. Carbon-dioxide:ammonia ligase (ADP-forming,carbamate-phosphorylating), EC 6.3.4.16, 6.3.4.16-
   H2O + 2 ATP + CO2 + NH3 => Carbamoylphosphate + 2 ADP + Phosphate + 3 H+  (cytosol)
   Genes: MCR5029026.1

13. L-Asparagine amidohydrolase, EC 3.5.1.1, 3.5.1.38
   L-Asparagine + H2O => NH3 + L-Aspartate  (cytosol)
   Genes: MCR5027658.1

Subsystem: Alanine, aspartate and glutamate metabolism